Nitrogen metabolism in Pseudomonas aeruginosa
Subsystem of Pseudomonas_aeruginosa_M37351_SEED_model (liaochen1988/Source_code_for_Pseudomonas_Metabolomics_Paper), a genome-scale metabolic model of Pseudomonas aeruginosa. It holds 5 reactions and 5 genes.
The model file names no subsystems; reactions are grouped by the subsystem or pathway that their identifiers have in BiGG, VMH, KEGG or MetaCyc, so a group may be only a fragment of its pathway.

- NADH + H+ + 2 NO <=> H2O + NAD + Nitrous oxide in the cytosol_0. nitrous oxide NAD oxidoreductase (EC 1.7.1.14), encoded by fig|287.6623.peg.623 or fig|287.6623.peg.624.
- 3 NADH + 5 H+ + Nitrite => 2 H2O + 3 NAD + NH3 in the cytosol_0. ammonium-hydroxide:NADP+ oxidoreductase (EC 1.6.6.-, 1.7.1.15, 1.7.1.4), encoded by fig|287.6623.peg.2793 and fig|287.6623.peg.2794 and unknown gene.
- 3 NADPH + 5 H+ + Nitrite => 2 H2O + 3 NADP + NH3 in the cytosol_0. Nitrite reductase NADPH (EC 1.7.1.4), encoded by fig|287.6623.peg.2794 or fig|287.6623.peg.2793.
- H+ + H2CO3 + Cyanate <=> CO2 + Carbamate in the cytosol_0. Cyanate C-N-lyase (EC 4.2.1.104), encoded by fig|287.6623.peg.3165.
- 2 H+ + Carbamate <=> CO2 + NH3 in the cytosol_0. carbamate hydro-lyase (EC 3.5.1.110, 4.2.1.104), encoded by fig|287.6623.peg.3165.